Nucleotide metabolism in Homo sapiens
Subsystem of blankName (saracardoso/Metabolic_Models), a genome-scale metabolic model of Homo sapiens. It holds 118 reactions and 159 genes.

- dUDP + H2O → dUMP + H+ + Pi in the cytosol. MAR03965 (EC 3.6.1.23), encoded by DUT. Rhea 64973, 64972; MetaNetX MNXR101932.
- ADP + dUDP ⇌ ATP + dUMP in the cytosol. MAR03968 (EC 2.7.4.9), encoded by DTYMK. Rhea 30658, 30655; KEGG R02098; MetaNetX MNXR105160.
- ATP + H2O → AMP + H+ + PPi in the mitochondria. MAR03966 (EC 3.6.1.19), encoded by ITPA. Rhea 14246, 14245; KEGG R00087.
- CDP + GDP ⇌ CMP + GTP in the cytosol. MAR03967 (EC 2.7.4.14), encoded by CMPK1. MetaNetX MNXR97056.
- ADP + H2O → AMP + H+ + Pi in the extracellular. MAR03999 (EC 3.6.1.5), encoded by ENTPD1 or ENTPD3 or ENTPD8. PMID 11278936. Rhea 61437, 61436; KEGG R00122; MetaNetX MNXR96129. Closed in the default model.
- ADP + CDP ⇌ ATP + CMP in the cytosol. MAR04024 (EC 2.7.4.14, 2.7.4.25), encoded by CMPK1. PMID 10462544, 11912132, 132087, 7581800, 8867780. Rhea 11603, 11600; KEGG R00512; MetaNetX MNXR97047.
- ADP + CDP ⇌ ATP + CMP in the mitochondria. MAR04026 (EC 2.7.4.14), encoded by CMPK2. PMID 10462544, 11912132, 132087, 7581800, 8867780. Rhea 11603, 11600; KEGG R00512; MetaNetX MNXR97047.
- ATP + thymidine → ADP + dTMP + H+ in the cytosol. MAR04054 (EC 2.7.1.21), encoded by TK1. PMID 1063125, 14519855, 3457791. Rhea 19130, 19129; KEGG R01567; MetaNetX MNXR104885.
- H2O + UTP → H+ + Pi + UDP in the extracellular. MAR04061 (EC 3.6.1.39, 3.6.1.5), encoded by ENTPD1 or ENTPD3 or ENTPD8. PMID 15652174, 16752921, 17095758. Rhea 64901, 64900; KEGG R00159; MetaNetX MNXR101933.
- adenosine + ATP → ADP + AMP + H+ in the mitochondria. MAR04083, encoded by ADK or DCK. Rhea 20825, 20824; KEGG R00185; MetaNetX MNXR95456.
- GTP + H2O → GDP + H+ + Pi in the extracellular. MAR04136 (EC 3.6.5.1, 3.6.5.2, 3.6.5.3, 3.6.5.4, 3.6.5.5, 3.6.5.6), encoded by ENTPD2 or DNM2 or DNM1L or EEF1A2 or DNM1 or ENTPD1 or EFL1 or EEF1A1 or GFM2 or EEF2 or ENTPD3 or GFM1 or CANT1 or TUFM or ENTPD5 or ENTPD8 or ENTPD4 or ENTPD6 or DNM3. PMID 15652174, 16752921, 17095758. Rhea 19670, 19669; KEGG R00335; MetaNetX MNXR102043.
- ATP + cytidine → ADP + CMP + H+ in the cytosol. MAR04180 (EC 2.7.1.48), encoded by UCK1 or UCK2 or UCKL1. PMID 132087, 64250. Rhea 24675, 24674; KEGG R00513; MetaNetX MNXR97041. Closed in the default model.
- ATP + H+ + sulfate → adenylyl sulfate + PPi in the cytosol. MAR04185 (EC 2.7.7.4), encoded by PAPSS1 or PAPSS2. PMID 10679223. KEGG R00529; MetaNetX MNXR104240. Closed in the default model.
- adenylyl sulfate + ATP → ADP + H+ + PAPS in the cytosol. MAR04186 (EC 2.7.1.25), encoded by PAPSS1 or PAPSS2. PMID 10679223, 11931637. KEGG R00509; MetaNetX MNXR95159.
- H2O + IDP → H+ + IMP + Pi in the extracellular. MAR04342 (EC 3.6.1.5, 3.6.1.6), encoded by ENTPD2 or ENTPD1 or ENTPD3 or CANT1 or ENTPD5 or ENTPD8 or ENTPD4 or ENTPD6. PMID 15652174, 16752921, 17095758. Rhea 35208, 35207; KEGG R00961; MetaNetX MNXR100807. Closed in the default model.
- 5,6-Dihydrouracil + NAD+ → H+ + NADH + uracil in the cytosol. MAR04344 (EC 1.3.1.1), no gene assigned. PMID 1260500. Rhea 20192, 20189; KEGG R00977; MetaNetX MNXR97816. Closed in the default model.
- 2-deoxy-D-ribose-1-phosphate + uracil ⇌ deoxyuridine + Pi in the cytosol. MAR04680 (EC 2.4.2.3), encoded by UPP2 or UPP1. PMID 14038100, 14156740, 6198074, 7838140. KEGG R02484; MetaNetX MNXR97818.
- ATP + deoxyuridine → ADP + dUMP + H+ in the cytosol. MAR04641 (EC 2.7.1.21), encoded by TK1. PMID 1063125, 16630572, 3457791. KEGG R02099; MetaNetX MNXR97817.
- ATP + thymidine → ADP + dTMP + H+ in the mitochondria. MAR04483 (EC 2.7.1.21), encoded by TK2. PMID 1063125, 14519855, 3457791. Rhea 19130, 19129; KEGG R01567; MetaNetX MNXR104885.
- dCDP + H2O → dCMP + H+ + Pi in the cytosol. MAR04516 (EC 3.6.1.12), encoded by DCTPP1. PMID 6121703. Rhea 64953, 64952; KEGG R01667; MetaNetX MNXR101930.
- dCMP + H2O → dUMP + NH3 in the cytosol. MAR04507 (EC 3.5.4.12), encoded by DCTD. PMID 8448179. Rhea 22925, 22924; KEGG R01663; MetaNetX MNXR97185.
- dCDP + dGDP ⇌ dCMP + dGTP in the cytosol. MAR08450 (EC 2.7.4.14), encoded by CMPK1. MetaNetX MNXR97049.
- 2 dCDP ⇌ dCMP + dCTP in the cytosol. MAR08452 (EC 2.7.4.14), encoded by CMPK1. MetaNetX MNXR97050.
- dADP + dCDP ⇌ dATP + dCMP in the cytosol. MAR08454 (EC 2.7.4.14), encoded by CMPK1. MetaNetX MNXR97051.
- 0.3 dATP + 0.2 dCTP + 0.2 dGTP + 0.3 dTTP → DNA + PPi in the cytosol. MAR07160 (EC 2.7.7.7), encoded by (POLE4 and POLE3) or (POLD1 and POLD3 and POLD2 and POLD4) or (POLA2 and POLA1) or (POLA2 and POLD1 and POLD3 and POLE2 and POLA1 and POLD2 and POLE4 and POLE3 and POLD4 and POLE) or REV3L or POLQ or POLB or POLI or RFC5 or TENT4A or POLK or POLM or POLN or MYBBP1A or POLG or POLL or POLH or POLG2. KEGG R00379.
- DNA + H2O → 0.3 dAMP + 0.2 dCMP + 0.2 dGMP + 0.3 dTMP + H+ in the cytosol. MAR07163 (EC 3.1.11.2), encoded by (RAD1 and RAD9A) or ATRIP or TREX2 or TREX1.
- dCDP + UDP ⇌ dCMP + UTP in the cytosol. MAR08456 (EC 2.7.4.14), encoded by CMPK1. MetaNetX MNXR97052.
- CDP + dCDP ⇌ CTP + dCMP in the cytosol. MAR08463 (EC 2.7.4.14), encoded by CMPK1. MetaNetX MNXR97056.
- 0.18 ATP + 0.3 CTP + 0.34 GTP + 0.18 UTP → PPi + RNA in the cytosol. MAR07161 (EC 2.7.7.6, 2.7.7.19, 2.7.7.52), encoded by (POLR3G or POLR3GL) and (PAPOLA or PAPOLG or TENT2 or PAPOLB) and (TUT7 or TUT4 or TUT1) and POLR2J and POLR3B and POLR2B and POLR3E and POLR1H and POLR1A and POLR2E and POLRMT and POLR2F and POLR3H and POLR2C and POLR2I and MTPAP and POLR1B and POLR3F and POLR1E and POLR2D and POLR2K and POLR3A and POLR3K and POLR2H and POLR2G and POLR3D and POLR1C and POLR2L and POLR2A and POLR3C and POLR1D. KEGG R00444. Closed in the default model.
- H2O + RNA → 0.18 AMP + 0.3 CMP + 0.34 GMP + H+ + 0.18 UMP in the cytosol. MAR07164 (EC 3.1.11.2), encoded by (RAD1 and RAD9A) or ATRIP or TREX2 or TREX1.
- CDP + UDP ⇌ CTP + UMP in the cytosol. MAR07863 (EC 2.7.4.14), encoded by CMPK1. MetaNetX MNXR105119.
- 2 CDP ⇌ CMP + CTP in the cytosol. MAR08465 (EC 2.7.4.14), encoded by CMPK1. MetaNetX MNXR96876.
- 2 UDP ⇌ UMP + UTP in the cytosol. MAR07865 (EC 2.7.4.14), encoded by CMPK1. MetaNetX MNXR105120.
- GDP + UDP ⇌ GTP + UMP in the cytosol. MAR07867 (EC 2.7.4.14), encoded by CMPK1. MetaNetX MNXR105121.
- dADP + UDP ⇌ dATP + UMP in the cytosol. MAR07869 (EC 2.7.4.14), encoded by CMPK1. MetaNetX MNXR105122.
- CDP + dADP ⇌ CMP + dATP in the cytosol. MAR08469 (EC 2.7.4.14), encoded by CMPK1. MetaNetX MNXR97059.
- dCDP + UDP ⇌ dCTP + UMP in the cytosol. MAR07871 (EC 2.7.4.14), encoded by CMPK1. MetaNetX MNXR105123.
- CDP + dCDP ⇌ CMP + dCTP in the cytosol. MAR08471 (EC 2.7.4.14), encoded by CMPK1. MetaNetX MNXR97060.
- dGDP + UDP ⇌ dGTP + UMP in the cytosol. MAR07873 (EC 2.7.4.14), encoded by CMPK1. MetaNetX MNXR105124.
- CDP + dGDP ⇌ CMP + dGTP in the cytosol. MAR08448 (EC 2.7.4.14), encoded by CMPK1. MetaNetX MNXR97048.
- CDP + UDP ⇌ CMP + UTP in the cytosol. MAR08467 (EC 2.7.4.14), encoded by CMPK1. MetaNetX MNXR97058.
- ATP + deoxyguanosine → ADP + dGMP + H+ in the mitochondria. MAR04601 (EC 2.7.1.113), encoded by DGUOK. PMID 15748706. KEGG R01967; MetaNetX MNXR97323.
- dADP + dGDP ⇌ dATP + dGMP in the mitochondria. MAR08481, no gene assigned. MetaNetX MNXR97324.
- ATP + deoxyadenosine → ADP + dAMP + H+ in the cytosol. MAR04633 (EC 2.7.1.76), encoded by ADA. PMID 11812127, 202960. KEGG R02089; MetaNetX MNXR97079.
- 10-formyl-THF + GAR → H+ + N-formyl-GAR + THF in the cytosol. MAR04806 (EC 2.1.2.2), encoded by GART. PMID 11381136, 4084560, 9265631. KEGG R04325; MetaNetX MNXR99623.
- guanosine + H2O → NH3 + xanthosine in the cytosol. MAR05394 (EC 3.5.4.15), no gene assigned. PMID 10348987, 14725335. KEGG R02145; MetaNetX MNXR105466. Closed in the default model.
- 0.18 ADP + 0.3 CDP + 0.34 GDP + 0.18 UDP → Pi + RNA in the cytosol. MAR07162 (EC 2.7.7.8), encoded by (POLR3G or POLR3GL) and (PAPOLA or PAPOLG or TENT2 or PAPOLB) and (TUT7 or TUT4 or TUT1) and POLR2J and POLR3B and POLR2B and POLR3E and POLR1H and POLR1A and POLR2E and POLRMT and POLR2F and POLR3H and POLR2C and POLR2I and MTPAP and POLR1B and POLR3F and POLR1E and POLR2D and POLR2K and POLR3A and POLR3K and POLR2H and POLR2G and POLR3D and POLR1C and POLR2L and POLR2A and POLR3C and POLR1D.
- AMP + H2O → adenosine + Pi in the lysosome. MAR07713 (EC 3.1.3.5), encoded by NT5C2 or NT5C1A or NT5C3A or NT5C or NT5E or NT5C3B or NT5C1B or NT5M or NT5C1B-RDH14. Rhea 29376, 29375; KEGG R00183; MetaNetX MNXR102037.
- H2O + UMP → Pi + uridine in the lysosome. MAR07716 (EC 3.1.3.5), encoded by NT5C2 or NT5C1A or NT5C3A or NT5C or NT5E or NT5C3B or NT5C1B or NT5M or NT5C1B-RDH14. Rhea 29360, 29359; KEGG R00963; MetaNetX MNXR102032.
- CMP + H2O → cytidine + Pi in the lysosome. MAR07721 (EC 3.1.3.5), encoded by NT5C2 or NT5C1A or NT5C3A or NT5C or NT5E or NT5C3B or NT5C1B or NT5M or NT5C1B-RDH14. Rhea 29368, 29367; KEGG R00511; MetaNetX MNXR102034.
- dTMP + H2O → Pi + thymidine in the lysosome. MAR07725 (EC 3.1.3.-), encoded by NT5C2 or NT5C1A or NT5C3A or NT5C or NT5E or NT5C3B or NT5C1B or NT5M or NT5C1B-RDH14. Rhea 11081, 11080; KEGG R01569; MetaNetX MNXR102035.
- GMP + H2O → guanosine + Pi in the lysosome. MAR07728 (EC 3.1.3.5), encoded by NT5C2 or NT5C1A or NT5C3A or NT5C or NT5E or NT5C3B or NT5C1B or NT5M or NT5C1B-RDH14. Rhea 27715, 27714; KEGG R01227; MetaNetX MNXR100381.
- ADP + GDP → AMP + GTP in the cytosol. MAR07800 (EC 2.7.4.3), encoded by AK5. Rhea 29866, 29863; MetaNetX MNXR95452. Closed in the default model.
- ADP + GDP ⇌ AMP + GTP in the mitochondria. MAR07801 (EC 2.7.4.10), encoded by AK3. Rhea 29866, 29863; MetaNetX MNXR95452.
- 2 dADP → dAMP + dATP in the cytosol. MAR07802 (EC 2.7.4.3), encoded by AK5. MetaNetX MNXR95454. Closed in the default model.
- 2 UDP ⇌ UMP + UTP in the nucleus. MAR07866 (EC 2.7.4.14), encoded by CMPK1. MetaNetX MNXR105120.
- CDP + UDP ⇌ CTP + UMP in the nucleus. MAR07864 (EC 2.7.4.14), encoded by CMPK1. MetaNetX MNXR105119.
- ADP + CTP → ATP + CDP in the nucleus. MAR07885 (EC 2.7.4.6), encoded by NME1-NME2 or NME1 or NME2. Rhea 25240, 25237; KEGG R00570; MetaNetX MNXR101936. Closed in the default model.
- CDP + dGDP ⇌ CMP + dGTP in the nucleus. MAR08449 (EC 2.7.4.14), encoded by CMPK1. MetaNetX MNXR97049.
- dGDP + UDP ⇌ dGTP + UMP in the nucleus. MAR07874 (EC 2.7.4.14), encoded by CMPK1. MetaNetX MNXR105124.
- ADP + dGTP → ATP + dGDP in the nucleus. MAR07888 (EC 2.7.4.6), encoded by NME1-NME2 or NME1 or NME2. Rhea 27693, 27690; KEGG R01857; MetaNetX MNXR96118. Closed in the default model.
- dCDP + dGDP ⇌ dCMP + dGTP in the nucleus. MAR08451 (EC 2.7.4.14), encoded by CMPK1. MetaNetX MNXR97050.
- 2 dCDP ⇌ dCMP + dCTP in the nucleus. MAR08453 (EC 2.7.4.14), encoded by CMPK1. MetaNetX MNXR97051.
- dADP + dCDP ⇌ dATP + dCMP in the nucleus. MAR08455 (EC 2.7.4.14), encoded by CMPK1. MetaNetX MNXR97052.
- dADP + UDP ⇌ dATP + UMP in the nucleus. MAR07870 (EC 2.7.4.14), encoded by CMPK1. MetaNetX MNXR105122.
- ADP + dATP → ATP + dADP in the nucleus. MAR07892 (EC 2.7.4.6), encoded by NME1-NME2 or NME1 or NME2. Rhea 27677, 27674; KEGG R01137; MetaNetX MNXR101940. Closed in the default model.
- CDP + dADP ⇌ CMP + dATP in the nucleus. MAR08470 (EC 2.7.4.14), encoded by CMPK1. MetaNetX MNXR97060.
- GDP + UDP ⇌ GTP + UMP in the nucleus. MAR07868 (EC 2.7.4.14), encoded by CMPK1. MetaNetX MNXR105121.
- dCDP + UDP ⇌ dCTP + UMP in the nucleus. MAR07872 (EC 2.7.4.14), encoded by CMPK1. MetaNetX MNXR105123.
- ADP + dCTP → ATP + dCDP in the nucleus. MAR07891 (EC 2.7.4.6), encoded by NME1-NME2 or NME1 or NME2. Rhea 27681, 27678; KEGG R02326; MetaNetX MNXR101939. Closed in the default model.
- dCDP + UDP ⇌ dCMP + UTP in the nucleus. MAR08457 (EC 2.7.4.14), encoded by CMPK1. MetaNetX MNXR97047.
- ADP + dCDP ⇌ ATP + dCMP in the nucleus. MAR08459 (EC 2.7.4.14), encoded by CMPK1. Rhea 25097, 25094; KEGG R01665; MetaNetX MNXR97056.
- CDP + dCDP ⇌ CTP + dCMP in the nucleus. MAR08460 (EC 2.7.4.14), encoded by CMPK1. MetaNetX MNXR97057.
- 2 CDP ⇌ CMP + CTP in the nucleus. MAR08466 (EC 2.7.4.14), encoded by CMPK1. MetaNetX MNXR97058.
- dCDP + GDP ⇌ dCMP + GTP in the nucleus. MAR08462 (EC 2.7.4.14), encoded by CMPK1. MetaNetX MNXR97054.
- ADP + dCMP + H+ ⇌ ATP + deoxycytidine in the nucleus. MAR08478 (EC 2.7.1.74), encoded by DCK. KEGG R01666; MetaNetX MNXR97184.
- dCMP + H+ + UDP ⇌ deoxycytidine + UTP in the nucleus. MAR08479 (EC 2.7.1.74), encoded by DCK. MetaNetX MNXR97185.
- deoxycytidine + H2O → deoxyuridine + NH3 in the nucleus. MAR08480 (EC 3.5.4.5), encoded by AICDA. KEGG R02485; MetaNetX MNXR97208. Closed in the default model.
- ADP + UTP → ATP + UDP in the nucleus. MAR07884 (EC 2.7.4.6), encoded by NME1-NME2 or NME1 or NME2. Rhea 25101, 25098; KEGG R00156; MetaNetX MNXR101935. Closed in the default model.
- CDP + UDP ⇌ CMP + UTP in the nucleus. MAR08468 (EC 2.7.4.14), encoded by CMPK1. MetaNetX MNXR97059.
- CDP + dCDP ⇌ CMP + dCTP in the nucleus. MAR08472 (EC 2.7.4.14), encoded by CMPK1.
- ADP + UDP ⇌ ATP + UMP in the nucleus. MAR07876 (EC 2.7.4.14), encoded by CMPK1. Rhea 24403, 24400; KEGG R00158; MetaNetX MNXR105118.
- ADP + CDP ⇌ ATP + CMP in the nucleus. MAR08458 (EC 2.7.4.14), encoded by CMPK1. Rhea 11603, 11600; KEGG R00512; MetaNetX MNXR97053.
- CDP + GDP ⇌ CMP + GTP in the nucleus. MAR08464 (EC 2.7.4.14), encoded by CMPK1. MetaNetX MNXR96876.
- ADP + UDP ⇌ ATP + UMP in the mitochondria. MAR07875 (EC 2.7.4.14), encoded by CMPK2. Rhea 24403, 24400; KEGG R00158; MetaNetX MNXR105118.
- H2O + UMP → Pi + uridine in the mitochondria. MAR07717, encoded by NT5C2 or NT5C1A or NT5C3A or NT5C or NT5E or NT5C3B or NT5C1B or NT5M or NT5C1B-RDH14. Rhea 29360, 29359; KEGG R00963; MetaNetX MNXR102032.
- ADP + dITP → ATP + dIDP in the cytosol. MAR07878 (EC 2.7.4.6), encoded by NME1-NME2 or NME3 or NME4 or NME5 or NME7 or NME6 or NME1 or NME2. Rhea 30942, 30939; KEGG R03530; MetaNetX MNXR101934. Closed in the default model.
- dITP + H2O → dIMP + H+ + PPi in the cytosol. MAR07879 (EC 3.6.1.19), encoded by ITPA. Rhea 28343, 28342; MetaNetX MNXR102050.
- dIMP + H2O → deoxyinosine + Pi in the cytosol. MAR07880 (EC 3.1.3.-), encoded by NT5C. MetaNetX MNXR102031.
- ADP + dITP → ATP + dIDP in the nucleus. MAR07881 (EC 2.7.4.6), encoded by NME1-NME2 or NME1 or NME2. Rhea 30942, 30939; KEGG R03530; MetaNetX MNXR101934. Closed in the default model.
- ADP + GTP → ATP + GDP in the nucleus. MAR07882 (EC 2.7.4.6), encoded by NME1-NME2 or NME1 or NME2. Rhea 27689, 27686; KEGG R00330; MetaNetX MNXR96119. Closed in the default model.
- ADP + UTP ⇌ ATP + UDP in the mitochondria. MAR07883 (EC 2.7.4.6), encoded by NME1-NME2 or NME3 or NME4 or NME5 or NME7 or AK9 or NME6 or NME1 or NME2. Rhea 25101, 25098; KEGG R00156; MetaNetX MNXR101935.
- ADP + dTTP → ATP + dTDP in the mitochondria. MAR07886 (EC 2.7.4.6), encoded by NME1-NME2 or NME3 or NME4 or NME5 or NME7 or AK9 or NME6 or NME1 or NME2. Rhea 27685, 27682; KEGG R02093; MetaNetX MNXR101937. Closed in the default model.
- ADP + dTTP → ATP + dTDP in the nucleus. MAR07887 (EC 2.7.4.6), encoded by NME1-NME2 or NME1 or NME2. Rhea 27685, 27682; KEGG R02093; MetaNetX MNXR101937. Closed in the default model.
- ADP + dUTP ⇌ ATP + dUDP in the nucleus. MAR07889 (EC 2.7.4.6), encoded by NME1-NME2 or NME1 or NME2. Rhea 28585, 28582; KEGG R02331; MetaNetX MNXR101938.
- ADP + dCTP → ATP + dCDP in the mitochondria. MAR07890 (EC 2.7.4.6), encoded by NME1-NME2 or NME3 or NME4 or NME5 or NME7 or AK9 or NME6 or NME1 or NME2. Rhea 27681, 27678; KEGG R02326; MetaNetX MNXR101939. Closed in the default model.
- ADP + ITP → ATP + IDP in the nucleus. MAR07893 (EC 2.7.4.6), encoded by NME1-NME2 or NME1 or NME2. Rhea 30350, 30347; KEGG R00722; MetaNetX MNXR101941. Closed in the default model.
- cGMP + H2O → GMP + H+ in the nucleus. MAR08083 (EC 3.1.4.35), encoded by PDE4A or PDE8A or PDE6C or PDE4C or PDE10A or PDE8B or PDE4D or PDE1A or PDE1B or PDE11A or PDE6A or PDE6B or IL18BP or PDE5A or PDE6H or PDE3B or PDE1C or PDE6D or PDE9A or PDE7B or PDE3A or PDE4B or PDE6G or PDE2A or PDE7A. KEGG R01234; MetaNetX MNXR100078. Closed in the default model.
- cGMP + H2O → GMP + H+ in the Golgi apparatus. MAR08085 (EC 3.1.4.17), encoded by PDE4A or PDE8A or PDE6C or PDE4C or PDE10A or PDE8B or PDE4D or PDE1A or PDE1B or PDE11A or PDE6A or PDE6B or IL18BP or PDE5A or PDE6H or PDE3B or PDE1C or PDE6D or PDE9A or PDE7B or PDE3A or PDE4B or PDE6G or PDE2A or PDE7A. KEGG R01234; MetaNetX MNXR100078. Closed in the default model.
- cAMP + H2O → AMP + H+ in the Golgi apparatus. MAR08087 (EC 3.1.4.17), encoded by PDE4A or PDE8A or PDE6C or PDE4C or PDE10A or PDE8B or PDE4D or PDE1A or PDE1B or PDE11A or PDE6A or PDE6B or IL18BP or PDE5A or PDE6H or PDE3B or PDE1C or PDE6D or PDE9A or PDE7B or PDE3A or PDE4B or PDE6G or PDE2A or PDE7A. KEGG R00191; MetaNetX MNXR95886. Closed in the default model.
- ADP-glucose + H2O → AMP + glucose-1-phosphate + 2 H+ in the cytosol. MAR08443 (EC 3.6.1.13), encoded by NUDT5 or ADPRM or NUDT9. KEGG R00951; MetaNetX MNXR95478.
- ADP-mannose + H2O → AMP + 2 H+ + mannose-1-phosphate in the cytosol. MAR08444 (EC 3.6.1.13), encoded by NUDT5 or ADPRM or NUDT9. KEGG R02677; MetaNetX MNXR95479.
- ATP + cytidine → ADP + CMP + H+ in the mitochondria. MAR08445, encoded by UCK1 or UCK2 or UCKL1. Rhea 24675, 24674; KEGG R00513; MetaNetX MNXR97039.
- cytidine + H2O → NH3 + uridine in the nucleus. MAR08446 (EC 3.5.4.5), encoded by AICDA. KEGG R01878; MetaNetX MNXR97043. Closed in the default model.
- dCDP + GDP → dCMP + GTP in the cytosol. MAR08461 (EC 2.7.4.3), encoded by AK5. MetaNetX MNXR97057. Closed in the default model.
- deoxyadenosine + H2O → deoxyinosine + NH3 in the extracellular. MAR08473 (EC 3.5.4.4), encoded by ADA. KEGG R02556; MetaNetX MNXR97079.
- ATP + 2 H2O → AMP + 2 H+ + 2 Pi in the extracellular. MAR08474 (EC 3.6.1.5, 3.6.1.6, 3.6.1.42), encoded by ENTPD2 or ENTPD1 or ENTPD3 or CANT1 or ENTPD5 or ENTPD8 or ENTPD4 or ENTPD6. Rhea 20989, 20988; KEGG R00085; MetaNetX MNXR96128. Closed in the default model.
- ADP + dCMP + H+ ⇌ ATP + deoxycytidine in the mitochondria. MAR08477, encoded by DCK. KEGG R01666; MetaNetX MNXR95433.
- H+ + NADPH + oxidized thioredoxin → NADP+ + thioredoxin in the mitochondria. MAR08482 (EC 1.8.1.9), encoded by TXNRD2 or TXNRD3 or TXNRD1. KEGG R02016; MetaNetX MNXR104766. Closed in the default model.
- dUTP + H2O → dUMP + H+ + PPi in the nucleus. MAR08483 (EC 3.6.1.23), encoded by DUT. Rhea 10249, 10248; KEGG R02100; MetaNetX MNXR97869.
- H2O + UDP → H+ + Pi + UMP in the Golgi apparatus. MAR08485 (EC 3.6.1.6), encoded by CANT1 or ENTPD4 or ENTPD6. Rhea 64877, 64876; KEGG R00155; MetaNetX MNXR101931.
- adenosine + Pi ⇌ adenine + ribose-1-phosphate in the cytosol. MAR08486 (EC 2.4.2.1), encoded by PNP. KEGG R01561; MetaNetX MNXR103343.
- H2O + UMP → Pi + uridine in the extracellular. MAR08487 (EC 3.1.3.5), encoded by NT5C3A or NT5E. Rhea 29360, 29359; KEGG R00963; MetaNetX MNXR102032.
- H2O + XTP → H+ + PPi + xanthosine-5-phosphate in the cytosol. MAR08488 (EC 3.6.1.19), encoded by ITPA. KEGG R02720; MetaNetX MNXR102051.
- H2O + ITP → H+ + IMP + PPi in the cytosol. MAR08489 (EC 3.6.1.19), encoded by ITPA. Rhea 29400, 29399; KEGG R00720; MetaNetX MNXR102056.
- ATP + dUMP → ADP + dUDP in the mitochondria. MAR04640 (EC 2.7.4.4, 2.7.4.9), encoded by DTYMK. PMID 13363863, 13363863. Rhea 30656, 30655; KEGG R02098; MetaNetX MNXR105160.
- ATP + deoxyuridine → ADP + dUMP + H+ in the mitochondria. MAR06625 (EC 2.7.1.21), encoded by TK2. KEGG R02099; MetaNetX MNXR97817.
- dUMP + H2O → deoxyuridine + Pi in the mitochondria. MAR06626 (EC 3.1.3.-), encoded by NT5C or NT5M. KEGG R02102; MetaNetX MNXR102028.